One subsystem of AGORA2 Stenotrophomonas maltophilia ISMMS3, a genome-scale metabolic model of Stenotrophomonas maltophilia ISMMS3, version 2.01: 5 reactions and 3 genes.

1. Aminobutyraldehyde Dehydrogenase, EC 1.2.1.-, 1.2.1.19, 1.2.1.3
   4-Aminobutanal + H2O + NAD+ => 4-Aminobutanoate + 2 H+ + NADH  (cytosol)
   Genes: Stenotrophomonas_maltophilia_ISMMS3__.RAST.CDS.4348

2. 4-Aminobutyraldehyde:nad[c]+ oxidoreductase, EC 1.2.1.3
   4-Aminobutanal + H2O + NADP+ <=> 4-Aminobutanoate + 2 H+ + NADPH  (cytosol)
   Genes: Stenotrophomonas_maltophilia_ISMMS3__.RAST.CDS.4348

3. Aspartate 1-Decarboxylase, EC 4.1.1.11, 4.1.1.15
   L-aspartate + H+ => beta-alanine + CO2  (cytosol)
   Genes: Stenotrophomonas_maltophilia_ISMMS3__.RAST.CDS.1665

4. B-alanine-pyruvate aminotransferase, EC 2.6.1.18
   beta-alanine + Pyruvate <=> L-alanine + 3-oxopropanoate  (cytosol)
   Genes: Stenotrophomonas_maltophilia_ISMMS3__.RAST.CDS.1472

5. Beta-Aminopropion Aldehyde:NAD+ Oxidoreductase
   beta-Aminopropion aldehyde + H2O + NAD+ => beta-alanine + 2 H+ + NADH  (cytosol)
   Genes: Stenotrophomonas_maltophilia_ISMMS3__.RAST.CDS.4348

Genes: Stenotrophomonas_maltophilia_ISMMS3__.RAST.CDS.4348, Stenotrophomonas_maltophilia_ISMMS3__.RAST.CDS.1472, Stenotrophomonas_maltophilia_ISMMS3__.RAST.CDS.1665

Subsystem: Beta-alanine metabolism